290054.0 (lanl/friendlyNets), a genome-scale metabolic model of Eubacterium coprostanoligenes: subsystems with one or two reactions
The model file names no subsystems; reactions are grouped by the subsystem or pathway that their identifiers have in BiGG, VMH, KEGG or MetaCyc, so a group may be only a fragment of its pathway.

Lysine degradation
- L-Lysine + H+ => CO2 + Cadaverine in the cytosol. L-lysine carboxy-lyase (cadaverine-forming) (EC 4.1.1.18), encoded by MCI6254932.1.
- 2-Oxo-6-aminocaproate => delta1-Piperideine-2-carboxylate + H2O + H+ in the cytosol. 6-Amino-2-oxohexanoate cyclation, no gene assigned.

S-adenosyl-L-methionine cycle I
- S-Ribosylhomocysteine => Homocysteine + 4-5-dihydroxy-2-3-pentanedione in the cytosol. S-ribosylhomocysteine lyase (EC 4.4.1.21), encoded by MCI6254333.1 or MCI6253647.1.

(aminomethyl)phosphonate degradation
- H2O + PPi => 2 Phosphate + H+ in the cytosol. diphosphate phosphohydrolase (EC 3.6.1.1), encoded by MCI6254219.1.

D-arabinose degradation II
- D-Arabinose <=> D-Ribulose in the cytosol. D-arabinose aldose-ketose-isomerase (EC 5.3.1.3), encoded by MCI6253421.1.

Taurine and hypotaurine metabolism
- ATP + Acetate <=> Acetylphosphate + ADP in the cytosol. ATP:acetate phosphotransferase (EC 2.7.2.1, 2.7.2.15), encoded by MCI6254970.1.

Phenylalanine metabolism
- Acetaldehyde + NAD + CoA <=> NADH + Acetyl-CoA + H+ in the cytosol. acetaldehyde:NAD+ oxidoreductase (CoA-acetylating) (EC 1.2.1.10), encoded by MCI6254732.1 or MCI6253546.1 or MCI6254513.1.
- 2-Oxoglutarate + L-Phenylalanine <=> L-Glutamate + Phenylpyruvate in the cytosol. L-Phenylalanine:2-oxoglutarate aminotransferase (EC 2.6.1.1, 2.6.1.5, 2.6.1.57), encoded by MCI6253332.1 or MCI6253207.1 or MCI6254619.1 or MCI6254206.1.

L-lysine biosynthesis I
- L-Aspartate4-semialdehyde + Pyruvate => Dihydrodipicolinate + 2 H2O + H+ in the cytosol. L-Aspartate-4-semialdehyde hydro-lyase (adding pyruvate and cyclizing) (EC 4.2.1.52), encoded by MCI6254632.1.

Riboflavin metabolism
- Riboflavin + ATP => FMN + ADP + H+ in the cytosol. ATP:riboflavin 5'-phosphotransferase (EC 2.7.1.26), encoded by MCI6253574.1.
- ATP + FMN => FAD + PPi in the cytosol. ATP:FMN adenylyltransferase (EC 2.7.7.2), encoded by MCI6253574.1.

Carbon fixation in photosynthetic organisms
- Sedoheptulose 1,7-bisphosphate <=> D-Erythrose4-phosphate + Glycerone-phosphate in the cytosol. Sedoheptulose 1,7-bisphosphate D-glyceraldehyde-3-phosphate-lyase (EC 4.1.2.-, 4.1.2.13), encoded by MCI6253983.1.
- D-fructose-6-phosphate + Glyceraldehyde3-phosphate <=> D-Xylulose5-phosphate + D-Erythrose4-phosphate in the cytosol. D-Fructose 6-phosphate:D-glyceraldehyde-3-phosphate glycolaldehyde transferase (EC 2.2.1.1), encoded by MCI6253802.1 or MCI6254501.1 or MCI6253801.1 or MCI6254502.1.

rubber biosynthesis
- Farnesyldiphosphate + Isopentenyldiphosphate => trans,trans,cis-Geranylgeranyl diphosphate + PPi + H+ in the cytosol. Farnesyl diphosphate:Isopentenyl diphosphate farnesyl cistransferase (EC 2.5.1.-), encoded by MCI6254850.1.

glycerol degradation V
- Glycerone + Phosphoenolpyruvate <=> Pyruvate + Glycerone-phosphate in the cytosol. Phosphoenolpyruvate:glycerone phosphotransferase (EC 2.7.1.121), encoded by MCI6253582.1.

Glutathione metabolism
- H2O + Cys-Gly <=> Glycine + L-Cysteine in the cytosol. L-cysteinylglycine dipeptidase (EC 3.4.11.1, 3.4.11.2, 3.4.11.23), encoded by MCI6253200.1 or MCI6253786.1.

ATP biosynthesis
- ADP [cytosol] + Phosphate [cytosol] + 4 H+ [extracellular space] <=> H2O [cytosol] + ATP [cytosol] + 3 H+ [cytosol]. F(1)-ATPase (EC 3.6.3.14, 7.1.2.2), encoded by (MCI6254666.1 and MCI6254665.1 and MCI6254667.1 and MCI6254664.1) or MCI6254662.1 or MCI6254661.1.
- ADP [cytosol] + Phosphate [cytosol] + 4 H+ [extracellular space] => H2O [cytosol] + ATP [cytosol] + 3 H+ [cytosol]. coupling factors (F0, F1 and CF1) (EC 3.6.3.14, 7.1.2.2), no gene assigned.

Fatty acid biosynthesis
- ATP + CoA + Palmitate => Palmitoyl-CoA + PPi + AMP + H+ in the cytosol. Palmitate:CoA ligase (AMP-forming) (EC 6.2.1.3), encoded by MCI6253390.1.
- ATP + Acetyl-CoA + H2CO3 => Malonyl-CoA + ADP + Phosphate + H+ in the cytosol. Acetyl-CoA:carbon-dioxide ligase (ADP-forming) (EC 6.4.1.2), encoded by MCI6254581.1.

Thiamine metabolism
- Thiamin + ATP => TPP + AMP + H+ in the cytosol. ATP:thiamine diphosphotransferase (EC 2.7.6.2), encoded by MCI6254603.1.
- Pyruvate + H+ + Glyceraldehyde3-phosphate => CO2 + 1-deoxy-D-xylulose5-phosphate in the cytosol. 1-Deoxy-D-xylulose-5-phosphate pyruvate-lyase (carboxylating) (EC 2.2.1.7), encoded by MCI6253733.1.

Butanoate metabolism
- Acetoacetate + ATP + CoA => Acetoacetyl-CoA + PPi + AMP + H+ in the cytosol. Acetoacetate:CoA ligase (AMP-forming) (EC 6.2.1.16), encoded by MCI6253390.1.

Glyoxylate and dicarboxylate metabolism
- 4-Hydroxy-2-oxoglutarate <=> Glyoxalate + Pyruvate in the cytosol. 4-hydroxy-2-oxoglutarate glyoxylate-lyase (pyruvate-forming) (EC 4.1.3.16, 4.1.3.42), encoded by MCI6253432.1 and MCI6253432.1.
- 2-Phosphoglycolate + H2O => Glycolate + Phosphate in the cytosol. 2-Phosphoglycolate phosphohydrolase (EC 3.1.3.18), encoded by MCI6254110.1.

ophiobolin F biosynthesis
- Geranylgeranyl diphosphate + Isopentenyldiphosphate => pendp + PPi + H+ in the cytosol. geranylgeranyl-diphosphate:isopentenyl-diphosphate transtransferase (EC 2.5.1.81), encoded by MCI6254124.1.

Sulfur metabolism
- 3-phosphoadenylylsulfate + trdrd => Adenosine 3-5-bisphosphate + H+ + Sulfite + trdox in the cytosol. adenosine 3',5'-bisphosphate,sulfite:oxidized-thioredoxin oxidoreductase (3'-phosphoadenosine-5'-phosphosulfate -forming) (EC 1.8.4.8), encoded by MCI6253455.1 or MCI6253939.1.

Glycerolipid metabolism
- ATP + Glycerol => ADP + H+ + Glycerol-3-phosphate in the cytosol. ATP:glycerol 3-phosphotransferase (EC 2.7.1.30), encoded by MCI6254700.1.
- NAD + Glycerol <=> NADH + H+ + D-Glyceraldehyde in the cytosol. Glycerol:NAD+ oxidoreductase (EC 1.1.1.-, 1.1.1.1, 1.1.1.21), encoded by MCI6254732.1 or MCI6253546.1 or MCI6254513.1.

long-chain fatty acid activation
- ATP + CoA + ocdca => strcoa + PPi + AMP + H+ in the cytosol. acyl-coenzyme A ligase (EC 6.2.1.3), encoded by MCI6253390.1.
- ATP + CoA + Myristic acid => Myristoyl-CoA + PPi + AMP + H+ in the cytosol. acyl-coenzyme A ligase (EC 6.2.1.3), encoded by MCI6253390.1.

sedoheptulose bisphosphate bypass
- ATP + Sedoheptulose7-phosphate => ADP + H+ + Sedoheptulose 1,7-bisphosphate in the cytosol. ATP:Sedoheptulose 7-phosphate 1-phosphotransferase (EC 2.7.1.11), encoded by MCI6253593.1.

S-methyl-5'-thioadenosine degradation III
- H2O + H+ + 5-Methylthioadenosine => 5'-Deoxy-5'-methylthioinosine + NH3 in the cytosol. S-methyl-5'-thioadenosine amidohydrolase (EC 3.5.4.31), encoded by MCI6253239.1 or MCI6253239.1.

methylerythritol phosphate pathway I
- 1-Hydroxy-2-methyl-2-butenyl 4-diphosphate + Oxidized-flavodoxins + H2O <=> Reduced-flavodoxins + 2 H+ + 2-C-methyl-D-erythritol2-4-cyclodiphosphate in the cytosol. rxn43581_c0 (EC 1.17.7.3), encoded by MCI6254854.1.

superpathway of fucose and rhamnose degradation
- 6-deoxy-alpha-L-galactopyranose <=> 6-deoxy-beta-L-galactopyranose in the cytosol. RXN0-5298 (EC 5.1.3.-, 5.1.3.29), encoded by MCI6253423.1.

glycogen degradation I
- Phosphate + Maltotetraose => Glucose-1-phosphate + Amylotriose in the cytosol. maltodextrin phosphorylase (EC 2.4.1.1), encoded by MCI6254809.1.

Nitrogen metabolism
- Carbamate + 2 H+ => CO2 + NH3 in the cytosol. carbamate hydro-lyase (EC 3.5.1.110, 4.2.1.104), no gene assigned.

Tryptophan metabolism
- 2-Amino-3-carboxymuconate semialdehyde => H2O + Quinolinate in the cytosol. rxn02989, no gene assigned.

L-lysine degradation VII
- H2O2 + 2-Oxo-6-aminocaproate => 5-Aminopentanoate + H2O + CO2 in the cytosol. RXN-8243, no gene assigned.

poly(ribitol phosphate) wall teichoic acid biosynthesis I (B. subtilis)
- UDP-N-acetyl-D-mannosamine + Undecaprenyl diphospho N-acetyl-glucosamine => UDP + N-Acetyl-beta-D-mannosaminyl-1,4-N-acetyl-D- glucosaminyldiphosphoundecaprenol in the cytosol. UDP-N-acetyl-D-mannosamine:N-acetyl-beta-D-glucosaminyldiphosphoundecaprenol beta-1,4-N-acetylmannosaminyltransferase (EC 2.4.1.187), no gene assigned.

enterobacterial common antigen biosynthesis
- UDP-N-acetylglucosamine + Undecaprenylphosphate => UMP + Undecaprenyl diphospho N-acetyl-glucosamine in the cytosol. UDP-N-acetyl-D-glucosamine:undecaprenyl-phosphate N-acetyl-D-glucosamine phosphotransferase (EC 2.7.8.33), no gene assigned.

trehalose biosynthesis I
- UDP + Trehalose 6-phosphate => UDP-glucose + D-glucose-6-phosphate in the cytosol. UDPglucose:D-glucose-6-phosphate 1-alpha-D-glucosyltransferase (EC 2.4.1.15), no gene assigned.

biotin biosynthesis I
- Enoylglutaryl-ACP-methyl-esters + NADPH + H+ => Glutaryl-ACP-methyl-esters + NADP in the cytosol. RXN-11478 (EC 1.3.1.10), no gene assigned.
- NAD + Glutaryl-ACP-methyl-esters => NADH + H+ + Enoylglutaryl-ACP-methyl-esters in the cytosol. rxn46124_c0, no gene assigned.

L-histidine degradation V
- Pyruvate + L-Histidine => L-Alanine in the cytosol. rxn45106_c0 (EC 2.6.1.58), no gene assigned.

mixed acid fermentation
- Phosphate + Oxaloacetate => Phosphoenolpyruvate + H2CO3 in the cytosol. phosphate:oxaloacetate carboxy-lyase (phosphorylating) (EC 4.1.1.31), no gene assigned.

L-methionine biosynthesis I
- Dehydroalanine => 2-iminiopropanoate in the cytosol. rxn41492_c0, no gene assigned.
- H2O + 2-iminiopropanoate => NH3 + Pyruvate in the cytosol. rxn44493_c0, no gene assigned.

L-cysteine degradation II
- L-Cysteine => H+ + H2S + Dehydroalanine in the cytosol. rxn47875_c0, no gene assigned.